One subsystem of output_orthofinder_from_LF82 (PaulineGHG/aucomana), a genome-scale metabolic model of an organism or community that the file does not name: 11 reactions and 14 genes.

1. enolase
   2-phospho-D-glycerate ⇌ H2O + phosphoenolpyruvate  (cytosol)
   Genes: EC042_2978

2. Phosphoenolpyruvate synthase
   H2O + ATP + pyruvate ⇌ 2 H+ + phosphate + phosphoenolpyruvate + AMP  (cytosol)
   Genes: EC042_1869

3. phosphoglycerate mutase gpmB
   2-phospho-D-glycerate ⇌ 3-phospho-D-glycerate  (cytosol)
   Genes: EC042_4892

4. Phosphoglycerate kinase
   3-phospho-D-glycerate + ATP ⇌ 3-phospho-D-glyceroyl phosphate + ADP  (cytosol)
   Genes: EC042_3135

5. glyceraldehyde-3-phosphate dehydrogenase c
   D-glyceraldehyde 3-phosphate + phosphate + NAD+ ⇌ H+ + 3-phospho-D-glyceroyl phosphate + NADH  (cytosol)
   Genes: (EC042_1547) or (EC042_1945)

6. Fructose-bisphosphate aldolase
   β-D-fructose 1,6-bisphosphate ⇌ glycerone phosphate + D-glyceraldehyde 3-phosphate  (cytosol)
   Genes: (EC042_3134) or (EC042_3768)

7. Triosephosphate isomerase
   D-glyceraldehyde 3-phosphate ⇌ glycerone phosphate  (cytosol)
   Genes: EC042_4293

8. Fructose-1,6-bisphosphatase class II glpX
   β-D-fructose 1,6-bisphosphate + H2O → phosphate + β-D-fructofuranose 6-phosphate  (cytosol)
   Genes: (EC042_4710) or (EC042_4299)

9. glucose-6-phosphate isomerase
   D-glucopyranose 6-phosphate ⇌ β-D-fructofuranose 6-phosphate  (cytosol)
   Genes: EC042_4395

10. Malate dehydrogenase
   (S)-malate + NAD+ ⇌ oxaloacetate + NADH + H+  (cytosol)
   Genes: EC042_3521

11. Phosphoenolpyruvate carboxykinase [ATP]
   oxaloacetate + ATP → CO2 + phosphoenolpyruvate + ADP  (cytosol)
   Genes: EC042_3664

Genes: EC042_2978, EC042_4892, EC042_3134, EC042_3768, EC042_4710, EC042_4299, EC042_1547, EC042_1945, EC042_3521, EC042_3664, EC042_1869, EC042_4395, EC042_3135, EC042_4293

Subsystem: gluconeogenesis I